One subsystem of Path2Models BMID000000141056, a genome-scale metabolic model of Xylella fastidiosa (strain Temecula1 / ATCC 700964): 11 reactions and 13 genes.
The model assigns no subsystems; reactions are grouped by the KEGG pathway of their KEGG reaction, so a group may be only a fragment of its pathway. Arrows are two-way because the pipeline did not curate directions.

- H(+) + ATP + flavin mononucleotide <-> diphosphate(3-) + FAD in the intracellular. ATP:FMN adenylyltransferase (EC 2.7.7.2), encoded by PD1438 or MetaCyc_GIX4_1438_MONOMER.
- 3 H2O + GTP <-> 2 H(+) + diphosphate(3-) + formate + 2,5-diamino-4-hydroxy-6-(5-phosphonatoribosylamino)pyrimidine(3-) in the intracellular. GTP 7,8-8,9-dihydrolase (diphosphate-forming) (EC 3.5.4.25), encoded by PD0817 or PD1745 or MetaCyc_GIX4_781_MONOMER or MetaCyc_GIX4_817_MONOMER.
- H(+) + H2O + 2,5-diamino-4-hydroxy-6-(5-phosphonatoribosylamino)pyrimidine(3-) <-> NH4(+) + 5-amino-6-(5-phospho-D-ribosylamino)uracil in the intracellular. 2,5-Diamino-6-hydroxy-4-(5-phosphoribosylamino)-pyrimidine 2-aminohydrolase (EC 3.5.4.26), encoded by PD1747 or MetaCyc_GIX4_1747_MONOMER.
- H(+) + 5-amino-6-(5-phospho-D-ribosylamino)uracil + NADPH <-> 5-amino-6-(5-phospho-D-ribitylamino)uracil + NADP(+) in the intracellular. 5-amino-6-(5-phosphoribitylamino)uracil:NADP+ 1'-oxidoreductase (EC 1.1.1.193), encoded by PD1747 or MetaCyc_GIX4_1747_MONOMER.
- 5-amino-6-(D-ribitylamino)uracil + phosphate <-> 5-amino-6-(5-phospho-D-ribitylamino)uracil + H2O in the intracellular. R07280 (EC 3.1.3.-), no gene assigned.
- H(+) + 1-deoxy-L-glycero-tetrulose 4-phosphate + formate <-> D-ribulose 5-phosphate(2-) in the intracellular. D-ribulose 5-phosphate formate-lyase (L-3,4-dihydroxybutan-2-one 4-phosphate-forming) (EC 4.1.99.12), encoded by PD1745 or MetaCyc_GIX4_1745_MONOMER.
- H(+) + flavin mononucleotide + ADP <-> riboflavin + ATP in the intracellular. ATP:riboflavin 5'-phosphotransferase (EC 2.7.1.26), encoded by PD1438 or MetaCyc_GIX4_1438_MONOMER.
- H(+) + riboflavin + 5-amino-6-(D-ribitylamino)uracil <-> H(+) + 2 6,7-dimethyl-8-(1-D-ribityl)lumazine in the intracellular. 6,7-Dimethyl-8-(1-D-ribityl)lumazine:6,7-dimethyl-8-(1-D-ribityl)lumazine 2,3-butanediyltransferase (EC 2.5.1.9), encoded by PD1746 or MetaCyc_GIX4_1746_MONOMER.
- H(+) + 6,7-dimethyl-8-(1-D-ribityl)lumazine + 2 H2O + phosphate <-> H(+) + 1-deoxy-L-glycero-tetrulose 4-phosphate + 5-amino-6-(D-ribitylamino)uracil in the intracellular. 5-amino-6-(D-ribitylamino)uracil butanedionetransferase (EC 2.5.1.78, 2.5.1.9), encoded by PD1744 or MetaCyc_GIX4_1744_MONOMER.
- H(+) + CDP + flavin mononucleotide <-> riboflavin + CTP(3-) in the intracellular. CTP:riboflavin 5'-phosphotransferase (EC 2.7.1.161), encoded by PD1438.
- 3 H2O + GTP <-> 2 H(+) + 2-amino-5-formylamino-6-(1-D-ribosylamino)pyrimidin-4(3H)-one 5'-phosphate + 2 phosphate in the intracellular. GTP 8,9-hydrolase (phosphate-forming) (EC 3.5.4.29), encoded by MetaCyc_GIX4_781_MONOMER.

Genes: PD1745, MetaCyc_GIX4_1745_MONOMER, PD1438, MetaCyc_GIX4_1438_MONOMER, PD0817, MetaCyc_GIX4_781_MONOMER, MetaCyc_GIX4_817_MONOMER, PD1747, MetaCyc_GIX4_1747_MONOMER, PD1744, MetaCyc_GIX4_1744_MONOMER, PD1746, MetaCyc_GIX4_1746_MONOMER

Subsystem: Riboflavin metabolism